Model Exported from COBRA Toolbox (Robaina/cgem_galapagos): Glycine, serine and threonine metabolism
Organism: Prochlorococcus marinus subsp. pastoris str. CCMP1986
22 reactions and 20 genes.

1. ATP:L-aspartate 4-phosphotransferase (R00480)
   ATP + L-Aspartate ⇌ ADP + 4-Phospho-L-aspartate  (cytoplasm)
   Genes: COBRAProtein367 [PMM1051] and COBRAProtein538 [PMM1648] and COBRAProtein383 [PMM1090]

2. L-Aspartate-4-semialdehyde:NADP+ oxidoreductase (R02291)
   NADP+ + Orthophosphate + L-Aspartate 4-semialdehyde ⇌ NADPH + H+ + 4-Phospho-L-aspartate  (cytoplasm)
   Genes: COBRAProtein540 [PMM1654]

3. O-phospho-L-serine phosphohydrolase (R00582)
   H2O + O-Phospho-L-serine → Orthophosphate + L-Serine  (cytoplasm)
   Genes: COBRAProtein230 [PMM0595]

4. L-serine ammonia-lyase (R00220)
   L-Serine → Ammonia + Pyruvate  (cytoplasm)
   Genes: COBRAProtein331 [PMM0908]

5. L-Serine:glyoxylate aminotransferase (R00588)
   Glyoxylate + L-Serine ⇌ Glycine + Hydroxypyruvate  (cytoplasm)
   Genes: COBRAProtein335 [PMM0919]

6. glycine:oxygen oxidoreductase (R00366)
   H2O + Oxygen + Glycine → Ammonia + Hydrogen peroxide + Glyoxylate  (cytoplasm)
   Genes: COBRAProtein15 [PMM0047]

7. Glycine:2-oxoglutarate aminotransferase (R00372)
   2-Oxoglutarate + Glycine ⇌ L-Glutamate + Glyoxylate  (cytoplasm)
   Genes: COBRAProtein335 [PMM0919]

8. 3-Phosphoserine:2-oxoglutarate aminotransferase (R04173)
   2-Oxoglutarate + O-Phospho-L-serine ⇌ L-Glutamate + 3-Phosphonooxypyruvate  (cytoplasm)

9. 3-Phospho-D-glycerate:NAD+ 2-oxidoreductase (R01513)
   NAD+ + 3-Phospho-D-glycerate ⇌ NADH + H+ + 3-Phosphonooxypyruvate  (cytoplasm)
   Genes: COBRAProtein460 [PMM1354]

10. 5,10-Methylenetetrahydrofolate:glycine hydroxymethyltransferase (R00945)
   H2O + Glycine + 5_10-Methylenetetrahydrofolate ⇌ L-Serine + Tetrahydrofolate  (cytoplasm)
   Genes: COBRAProtein105 [PMM0258] and COBRAProtein340 [PMM0938]

11. L-serine hydro-lyase (R00891)
   L-Serine + Hydrogen sulfide → H2O + L-Cysteine  (cytoplasm)
   Genes: COBRAProtein37 [PMM0123] and COBRAProtein158 [PMM0407]

12. L-serine hydro-lyase (R01290)
   L-Serine + L-Homocysteine → H2O + L-Cystathionine  (cytoplasm)
   Genes: COBRAProtein37 [PMM0123] and COBRAProtein158 [PMM0407]

13. L-serine hydro-lyase [adding 1-C-(indol-3-yl)glycerol 3-phosphate (R02722)
   L-Serine + Indoleglycerol phosphate → H2O + L-Tryptophan + D-Glyceraldehyde 3-phosphate  (cytoplasm)
   Genes: COBRAProtein59 [PMM0164] and COBRAProtein221 [PMM0572]

14. S-aminomethyldihydrolipoylprotein:(6S)-tetrahydrofolate aminomethyltransferase (R04125)
   Tetrahydrofolate + S-Aminomethyldihydrolipoylprotein → Ammonia + 5_10-Methylenetetrahydrofolate + Dihydrolipoylprotein  (cytoplasm)
   Genes: COBRAProtein552 [PMM1687]

15. dihydrolipoylprotein:NAD+ oxidoreductase (R03815)
   NAD+ + Dihydrolipoylprotein → NADH + H+ + Lipoylprotein  (cytoplasm)
   Genes: COBRAProtein436 [PMM1298]

16. glycine:lipoylprotein oxidoreductase (R03425)
   Glycine + Lipoylprotein → CO2 + S-Aminomethyldihydrolipoylprotein  (cytoplasm)
   Genes: COBRAProtein545 [PMM1668]

17. L-Serine:pyruvate aminotransferase (R00585)
   L-Alanine + Hydroxypyruvate → Pyruvate + L-Serine  (cytoplasm)
   Genes: COBRAProtein335 [PMM0919]

18. ATP:(R)-glycerate 3-phosphotransferase (R01514)
   ATP + D-Glycerate ⇌ ADP + 3-Phospho-D-glycerate  (cytoplasm)
   Genes: COBRAProtein347 [PMM0959]

19. ATP:L-homoserine O-phosphotransferase (R01771)
   ATP + L-Homoserine → ADP + O-Phospho-L-homoserine  (cytoplasm)
   Genes: COBRAProtein230 [PMM0595]

20. O-phospho-L-homoserine phosphate-lyase (R01466)
   H2O + O-Phospho-L-homoserine → Orthophosphate + L-Threonine  (cytoplasm)
   Genes: COBRAProtein568 [PMM1716]

21. L-threonine ammonia-lyase (R00996)
   L-Threonine → Ammonia + 2-Oxobutanoate  (cytoplasm)
   Genes: COBRAProtein331 [PMM0908]

22. L-Homoserine:NAD+ oxidoreductase (R01773)
   NAD+ + L-Homoserine ⇌ NADH + H+ + L-Aspartate 4-semialdehyde  (cytoplasm)
   Genes: COBRAProtein367 [PMM1051] and COBRAProtein538 [PMM1648]

Genes: COBRAProtein331, COBRAProtein15, COBRAProtein335, COBRAProtein367, COBRAProtein538, COBRAProtein383, COBRAProtein230, COBRAProtein37, COBRAProtein158, COBRAProtein105, COBRAProtein340, COBRAProtein568, COBRAProtein460, COBRAProtein347, COBRAProtein540, COBRAProtein59, COBRAProtein221, COBRAProtein545, COBRAProtein436, COBRAProtein552